Tetrahydrobiopterin metabolism in Streptococcus pneumoniae GA52306
Subsystem of AGORA2 Streptococcus pneumoniae GA52306, a genome-scale metabolic model of Streptococcus pneumoniae GA52306, version 2.01. It holds 3 reactions and 2 genes.

1. 6, 7-Dihydropteridine Reductase (DHPR), EC 1.5.1.34
   6,7-dihydrobiopterin + H+ + NADH → NAD+ + 5,6,7,8-tetrahydrobiopterin  (cytosol)
   Genes: SPAR115_RS06170

2. GTP Cyclohydrolase I (GTPCI), EC 3.5.4.16
   GTP + H2O → 7,8-dihydroneopterin 3-triphosphate(4-) + Formate + H+  (cytosol)
   Genes: 760856.3.315_1.peg

3. NADPH:6, 7-Dihydropteridine Oxidoreductase Ec:1.5.1.34 (r0398)
   6,7-dihydrobiopterin + H+ + NADPH → NADP+ + 5,6,7,8-tetrahydrobiopterin  (cytosol)
   Genes: SPAR115_RS06170